One subsystem of Enterobacter-Hormaechei (paromita98/RECONSTRUCTION-OF-GENOME-SCALE-METABOLIC-MODEL), a genome-scale metabolic model of Enterobacter hormaechei: 10 reactions and 1 gene.

1. GTP 7,8-8,9-dihydrolase, EC 3.5.4.16
   H2O + GTP => 2 H+ + Formate + 7,8-Dihydroneopterin 3'-triphosphate  (cytosol)
   Genes: NZ_CP035385_1_3186135_3185470

2. formamidopyrimidine nucleoside triphosphate amidohydrolase, EC 3.5.4.16
   H2O + Formamidopyrimidine nucleoside triphosphate <=> H+ + Formate + 2,5-Diaminopyrimidine nucleoside triphosphate  (cytosol)
   Genes: NZ_CP035385_1_3186135_3185470

3. 2,5-Diaminopyrimidine nucleoside triphosphate mutase, EC 3.5.4.16
   2,5-Diaminopyrimidine nucleoside triphosphate <=> 2,5-Diamino-6-(5'-triphosphoryl-3',4'-trihydroxy-2'-oxopentyl)- amino-4-oxopyrimidine  (cytosol)
   Genes: NZ_CP035385_1_3186135_3185470

4. 2-Amino-4-hydroxy-6-(erythro-1,2,3-trihydroxypropyl) dihydropteridine triphosphate hydrolase, EC 3.5.4.16
   2,5-Diamino-6-(5'-triphosphoryl-3',4'-trihydroxy-2'-oxopentyl)- amino-4-oxopyrimidine => H2O + 7,8-Dihydroneopterin 3'-triphosphate  (cytosol)
   Genes: NZ_CP035385_1_3186135_3185470

5. 2-amino-4-hydroxy-6-(erythro-1,2,3-trihydroxypropyl) dihydropteridine triphosphate lyase, EC 4.2.3.12, 4.6.1.10
   7,8-Dihydroneopterin 3'-triphosphate <=> Triphosphate + 6-Pyruvoyltetrahydropterin  (cytosol)

6. 6-Lactoyl-5,6,7,8-tetrahydropterin:NADP+ 2'-oxidoreductase, EC 1.1.1.153
   NADP + 6-Lactoyl-5,6,7,8-tetrahydropterin <=> H+ + NADPH + 6-Pyruvoyltetrahydropterin  (cytosol)

7. rxn11742, EC 1.1.1.153
   2 NADP + Tetrahydrobiopterin <=> 2 H+ + 2 NADPH + 6-Pyruvoyltetrahydropterin  (cytosol)

8. GTP 8,9-hydrolase, EC 3.5.4.16
   H2O + GTP => H+ + Formamidopyrimidine nucleoside triphosphate  (cytosol)
   Genes: NZ_CP035385_1_3186135_3185470

9. Tetrahydrobiopterin:NADP+ oxidoreductase, EC 1.1.1.153
   NADP + Tetrahydrobiopterin <=> H+ + NADPH + 6-Lactoyl-5,6,7,8-tetrahydropterin  (cytosol)

10. 7,8-Dihydrobiopterin:NADP+ oxidoreductase, EC 1.1.1.153
   NADP + 7,8-Dihydrobiopterin <=> H+ + NADPH + Sepiapterin  (cytosol)

Subsystem: erythro-tetrahydrobiopterin biosynthesis I